AGORA2 Escherichia coli 2788150: Tetrahydrobiopterin metabolism
Organism: Escherichia coli 2788150
3 reactions and 2 genes.

reaction | equation | compartment | EC | gene rule | PMID
DHPR: 6, 7-Dihydropteridine Reductase | 6,7-dihydrobiopterin + proton + Nicotinamide adenine dinucleotide - reduced => Nicotinamide adenine dinucleotide + 5,6,7,8-tetrahydrobiopterin | cytosol | 1.5.1.34 | EC2788150_RS21945 | -
GTPCI: GTP Cyclohydrolase I | GTP + Water => 7,8-dihydroneopterin 3-triphosphate(4-) + Formate + proton | cytosol | 3.5.4.16 | 1116017.3.2345_1.peg | -
r0398: NADPH:6, 7-Dihydropteridine Oxidoreductase Ec:1.5.1.34 | 6,7-dihydrobiopterin + proton + Nicotinamide adenine dinucleotide phosphate - reduced => Nicotinamide adenine dinucleotide phosphate + 5,6,7,8-tetrahydrobiopterin | cytosol | - | EC2788150_RS21945 | -